364 (emmaatlls/git_repository_emma): Sulfur metabolism
Organism: an organism or community that the file does not name
5 reactions and 4 genes.
The model file names no subsystems; reactions are grouped by the subsystem or pathway that their identifiers have in BiGG, VMH, KEGG or MetaCyc, so a group may be only a fragment of its pathway.

1. Adenosine 5'-phosphosulfate reductase;, EC 1.8.4.10
   Adenosine 5'-phosphosulfate + Reduced thioredoxin => AMP + 2 H+ + Sulfite + Oxidized thioredoxin  (cytosol)
   Genes: POLKBP_02317 or POLKBP_03037 or POLKBP_03089

2. Adenosine 5  phosphosulfate reductase
   Adenosine 5'-phosphosulfate + Glutaredoxin (reduced) => AMP + Glutaredoxin (oxidized) + 2 H+ + Sulfite  (cytosol)
   Genes: POLKBP_00494

3. FMNH2 dependent monooxygenase
   Reduced FMN + O2 + Taurine => Aminoacetaldehyde + FMN C17H19N4O9P + H2O + H+ + Sulfite  (cytosol)

4. Metanesulfonate reductase  NADPH2, EC 1.8.2.2
   Methanethiol + 3 H2O + 3 NADP+ <=> 4 H+ + Methanesulfonate + 3 NADPH  (cytosol)

5. PAPSSH, EC 3.6.2.2
   2 H+ + Adenosine 3',5'-bisphosphate + Sulfate <=> H2O + 3'-Phosphoadenylyl sulfate  (cytosol)

Genes: POLKBP_02317, POLKBP_03037, POLKBP_03089, POLKBP_00494